filtered-Reactions.tbl (DriesClose/Validation-PaRMMoSaHN): L-phenylalanine degradation II (anaerobic)
Organism: an organism or community that the file does not name
3 reactions and 2 genes.

1. L-Tryptophan:2-oxoglutarate aminotransferase, EC 2.6.1.1, 2.6.1.57, 2.6.1.27
   2-Oxoglutarate + L-Tryptophan <=> L-Glutamate + Indolepyruvate  (cytosol)
   Genes: OCPOBL_02380 or OCPOBL_04985

2. L-Phenylalanine:2-oxoglutarate aminotransferase, EC 2.6.1.1, 2.6.1.57, 2.6.1.27
   2-Oxoglutarate + L-Phenylalanine <=> L-Glutamate + Phenylpyruvate  (cytosol)
   Genes: OCPOBL_02380 or OCPOBL_04985

3. 5-Hydroxy-L-tryptophan:2-oxoglutarate aminotransferase, EC 2.6.1.1, 2.6.1.57, 2.6.1.27
   2-Oxoglutarate + 5-Hydroxy-L-tryptophan <=> L-Glutamate + 5-Hydroxyindolepyruvate  (cytosol)
   Genes: OCPOBL_02380 or OCPOBL_04985